1382925.3 (emmamglass/reconstructor): Folate biosynthesis
Organism: Helicobacter pylori oki673
19 reactions and 15 genes.
The model file names no subsystems; reactions are grouped by the subsystem or pathway that their identifiers have in BiGG, VMH, KEGG or MetaCyc, so a group may be only a fragment of its pathway.
Identifiers like hpyg:HPOKI673_07025 are KEGG genes, often of other species, which seem to stand in for this genome's matching genes.

- Base Q + 2 NADP ⇌ 7-Cyano-7-deazaguanine + 2 NADPH + 3 H+ in the cytosol. 7-Aminomethyl-7-Carbaguanine:Nadp+ Oxidoreductase (EC 1.7.1.13), encoded by hpyg:HPOKI673_07025.
- Chorismate + L-Glutamine ⇌ ADC + L-Glutamate in the cytosol. Aminodeoxychorismate Synthase (EC 2.6.1.85), encoded by hpyg:HPOKI673_01580.
- ATP + L-Glutamate + Tetrahydrofolate ⇌ THF-L-glutamate + ADP + Phosphate + H+ in the cytosol. Folylpolyglutamate synthase (EC 6.3.2.17), encoded by hpyg:HPOKI673_00220.
- ATP + L-Glutamate ⇌ ADP + Phosphate + THF-L-glutamate in the cytosol. Tetrahydrofolyl-[Glu](n):L-glutamate gamma-ligase (ADP-forming) (EC 6.3.2.17), encoded by hpyg:HPOKI673_00220.
- Dihydropteroate + ATP + L-Glutamate → Dihydrofolate + ADP + Phosphate + H+ in the cytosol. 7,8-dihydrofolate synthetase (EC 6.3.2.12, 6.3.2.17), encoded by hpyg:HPOKI673_00220.
- ADC → ABEE + Pyruvate + H+ in the cytosol. Aminodeoxychorismate Lyase (EC 4.1.3.38), encoded by hpyg:HPOKI673_01580.
- ABEE + 2-Amino-4-hydroxy-6-hydroxymethyl-7-8-dihydropteridinediphosphate → PPi + Dihydropteroate in the cytosol. (2-amino-4-hydroxy-7,8-dihydropteridin-6-yl)methyl-diphosphate:4-aminobenzoate 2-amino-4-hydroxydihydropteridine-6-methenyltransferase (EC 2.5.1.15), encoded by hpye:HPOKI154_06200.
- ABEE + 6-hydroxymethyl dihydropterin ⇌ H2O + Dihydropteroate in the cytosol. 2-Amino-4-hydroxy-6-hydroxymethyl-7,8-dihydropteridine:4- (EC 2.5.1.15), encoded by hpye:HPOKI154_06200.
- H2O + GTP → 8-amino-2,12,12-trihydroxy-4,4a,5a,6,9,10,11,11a,12,12a-decahydro-[1,3,2]dioxaphosphinino[4',5':5,6]pyrano[3,2-g]pteridine 2-oxide + PPi + H+ in the cytosol. Molybdenum Cofactor Biosynthesis Protein 1 (EC 4.1.99.18), encoded by tpe:Tpen_0597 or hpyg:HPOKI673_03890.
- H2O + GTP → Formamidopyrimidine nucleoside triphosphate + H+ in the cytosol. Gtp 8,9-Hydrolase (EC 3.5.4.16), encoded by wsu:WS2117 or hef:HPF16_0907 or hpye:HPOKI154_04890.
- H2O + Formamidopyrimidine nucleoside triphosphate ⇌ 2,5-Diaminopyrimidine nucleoside triphosphate + Formate + H+ in the cytosol. Formamidopyrimidine Nucleoside Triphosphate Amidohydrolase (EC 3.5.4.16), encoded by wsu:WS2117 or hef:HPF16_0907 or hpye:HPOKI154_04890.
- 2,5-Diaminopyrimidine nucleoside triphosphate ⇌ 2,5-Diamino-6-(5'-triphosphoryl-3',4'-trihydroxy-2'-oxopentyl)- amino-4-oxopyrimidine in the cytosol. 2,5-Diaminopyrimidine Nucleoside Triphosphate Mutase (EC 3.5.4.16), encoded by wsu:WS2117 or hef:HPF16_0907 or hpye:HPOKI154_04890.
- 2,5-Diamino-6-(5'-triphosphoryl-3',4'-trihydroxy-2'-oxopentyl)- amino-4-oxopyrimidine → H2O + 7,8-Dihydroneopterin 3'-triphosphate in the cytosol. 2-Amino-4-Hydroxy-6-(Erythro-1,2,3-Trihydroxypropyl) Dihydropteridine Triphosphate Hydrolase (EC 3.5.4.16), encoded by wsu:WS2117 or hef:HPF16_0907 or hpye:HPOKI154_04890.
- 7,8-Dihydroneopterin 3'-triphosphate ⇌ Triphosphate + 6-Pyruvoyltetrahydropterin in the cytosol. 2-Amino-4-Hydroxy-6-(Erythro-1,2,3-Trihydroxypropyl) Dihydropteridine Triphosphate Lyase (EC 4.2.3.12), encoded by hpye:HPOKI154_04735 or hpye:HPOKI154_00385.
- H2O + 7,8-Dihydroneopterin 3'-triphosphate ⇌ 2-amino-4-oxo-3,4,5,6,7,8-hexahydropteridine-6-carboxylate + Acetaldehyde + H+ + Triphosphate in the cytosol. 7,8-Dihydroneopterin 3'-Triphosphate Acetaldehyde-Lyase (6-Carboxy-5,6,7,8-Tetrahydropterin And Triphosphate-Forming) (EC 4.1.2.50), encoded by hpye:HPOKI154_04735 or hpye:HPOKI154_00385.
- H2O + 7,8-Dihydroneopterin 3'-triphosphate → Dihydroneopterin phosphate + PPi + H+ in the cytosol. Dihydroneopterin triphosphate pyrophosphatase (EC 3.6.1.-, 3.6.1.67), encoded by rev:HUE57_15185.
- 2-amino-4-oxo-4,7-dihydro-3H-pyrrolo[2,3-d]pyrimidine-5-carboxylate + ATP + NH3 → H2O + ADP + Phosphate + H+ + 7-Cyano-7-deazaguanine in the cytosol. 7-carboxy-7-carbaguanine:ammonia ligase (ADP-forming) (EC 6.3.4.20), encoded by hpye:HPOKI154_03265.
- Dihydroneopterin ⇌ Glycolaldehyde + 6-hydroxymethyl dihydropterin in the cytosol. Dihydroneopterin Aldolase (EC 4.1.2.25), encoded by hpu:HPCU_07610.
- 6-hydroxymethyl dihydropterin + ATP ⇌ 2-Amino-4-hydroxy-6-hydroxymethyl-7-8-dihydropteridinediphosphate + AMP + 2 H+ in the cytosol. 2-amino-4-hydroxy-6-hydroxymethyldihydropteridine diphosphokinase (EC 2.7.6.3), encoded by hex:HPF57_0463.

Genes: hpyg:HPOKI673_07025, hpyg:HPOKI673_01580, hpye:HPOKI154_04735, hpye:HPOKI154_00385, hex:HPF57_0463, tpe:Tpen_0597, hpyg:HPOKI673_03890, hpyg:HPOKI673_00220, wsu:WS2117, hef:HPF16_0907, hpye:HPOKI154_04890, rev:HUE57_15185, hpye:HPOKI154_06200, hpye:HPOKI154_03265, hpu:HPCU_07610